One subsystem of 378_genome (pavan-kumar-s/community_modelling), a genome-scale metabolic model of an organism or community that the file does not name: 6 reactions and 2 genes.

- H2O + TRHL => 2 D-Glucose in the cytosol. alpha,alpha-Trehalose glucohydrolase (EC 3.2.1.28), encoded by NODE_3_142084_140333. KEGG R00010, R06103; MetaNetX MNXR95163.
- D-Glucose + ATP => H+ + ADP + D-glucose-6-phosphate in the cytosol. ATP:D-glucose 6-phosphotransferase (EC 2.7.1.1, 2.7.1.2), encoded by NODE_1_1059896_1061095. KEGG R00299; MetaNetX MNXR100612.
- H2O + TRHL => 2 ALPHA-D-GLUCOSE in the cytosol. R06103 (EC 3.2.1.28), encoded by NODE_3_142084_140333.
- ATP + ALPHA-D-GLUCOSE => H+ + ADP + 6-O-phosphonato-alpha-D-glucopyranose in the cytosol. ATP:alpha-D-glucose 6-phosphotransferase (EC 2.7.1.1, 2.7.1.2), encoded by NODE_1_1059896_1061095.
- H2O + TRHL => 2 beta-D-Glucose in the cytosol. Trehalase (EC 3.2.1.28), encoded by NODE_3_142084_140333.
- beta-D-Glucose + ATP => H+ + ADP + beta-D-Glucose 6-phosphate in the cytosol. ATP:beta-D-glucose 6-phosphotransferase (EC 2.7.1.1, 2.7.1.2), encoded by NODE_1_1059896_1061095. KEGG R01600; MetaNetX MNXR107081.

Subsystem: trehalose degradation II (cytosolic)